Bacteroides uniformis ATCC 8492 (cgj-tang/MAMBO_MCMC_run): Vitamins and Cofactor Biosynthesis
Organism: Bacteroides uniformis ATCC 8492
8 reactions and 7 genes.
The model file names no subsystems; reactions are grouped by the subsystem or pathway that their identifiers have in BiGG, VMH, KEGG or MetaCyc, so a group may be only a fragment of its pathway.

1. adenosylcobinamide-phosphate synthase, EC 6.3.1.10
   adenosyl-cobyric acid + 1-Aminopropan-2-ol + ATP → Adenosyl cobinamide + ADP + proton + hydrogenphosphate  (cytosol)
   Genes: 0000000.0.peg.2801

2. adenosylcobinamide-phosphate synthase, EC 6.3.1.10
   adenosyl-cobyric acid + D-1-Aminopropan-2-ol O-phosphate + ATP → Adenosyl cobinamide phosphate + ADP + proton + hydrogenphosphate  (cytosol)
   Genes: 0000000.0.peg.2801

3. precorrin-4 C11-methyltransferase, EC 2.1.1.133
   S-Adenosyl-L-methionine + cobalt-precorrin 4 → S-Adenosyl-L-homocysteine + cobalt-precorrin 5 + proton  (cytosol)
   Genes: 0000000.0.peg.2871

4. precorrin-5 C1-methyltransferase, EC 2.1.1.-
   S-Adenosyl-L-methionine + cobalt-precorrin 5 + Water → acetaldehyde + S-Adenosyl-L-homocysteine + cobalt-precorrin 6 + proton  (cytosol)
   Genes: 0000000.0.peg.2872

5. precorrin-6Y C5,15-methyltransferase (decarboxylating), EC 2.1.1.132
   2 S-Adenosyl-L-methionine + cobalt-dihydro-precorrin 6 → 2 S-Adenosyl-L-homocysteine + carbon dioxide + cobalt-precorrin 8 + proton  (cytosol)
   Genes: 0000000.0.peg.2870

6. precorrin-8X methylmutase, EC 5.4.1.2
   cobalt-precorrin 8 ⇌ Cobyrinate  (cytosol)
   Genes: 0000000.0.peg.2869

7. Cob(II)yrinate a,c-diamide synthase (glutamine-hydrolysing), EC 6.3.1.-
   2 ATP + Cobyrinate + 2 L-glutamine + Water → 2 ADP + Cob(II)yrinate a,c diamide + 2 L-glutamate(1-) + proton + Diphosphate  (cytosol)
   Genes: 0000000.0.peg.2847

8. cob(II)yrinic acid a,c-diamide reductase, EC 1.16.8.1
   2 Cob(II)yrinate a,c diamide + Nicotinamide adenine dinucleotide - reduced → 2 Cob(I)yrinate a,c diamide + proton + Nicotinamide adenine dinucleotide  (cytosol)
   Genes: 411479.10.peg.2847

Genes: 0000000.0.peg.2801, 0000000.0.peg.2871, 0000000.0.peg.2872, 0000000.0.peg.2870, 0000000.0.peg.2869, 411479.10.peg.2847, 0000000.0.peg.2847